NT5040 (franciscozorrilla/melanie_screen_GEMs): Folate Metabolism
Organism: an organism or community that the file does not name
13 reactions and 6 genes.
The model file names no subsystems; reactions are grouped by the subsystem or pathway that their identifiers have in BiGG, VMH, KEGG or MetaCyc, so a group may be only a fragment of its pathway.

- 2-Amino-4-hydroxy-6-(erythro-1,2,3-trihydroxypropyl)dihydropteridine triphosphate + 3 H2O -> Dihydroneopterin + 2 H+ + 3 Phosphate in the cytosol. Alkaline phosphatase  Dihydroneopterin (EC 3.1.3.1), no gene assigned.
- 2 H+ + 5forthf c -> 5,10-Methenyltetrahydrofolate + Ammonium in the cytosol. Formimidoyltransferase cyclodeaminase reversible (EC 4.3.1.4), no gene assigned.
- H2O + 5,10-Methenyltetrahydrofolate <-> 10-Formyltetrahydrofolate + H+ in the cytosol. Methenyltetrahydrofolate cyclohydrolase (EC 3.5.4.9), encoded by NZ_DS499538_1_31 or NZ_DS499541_1_17.
- 5,10-Methylenetetrahydrofolate + Nicotinamide adenine dinucleotide phosphate <-> 5,10-Methenyltetrahydrofolate + Nicotinamide adenine dinucleotide phosphate - reduced in the cytosol. Methylenetetrahydrofolate dehydrogenase (NADP) (EC 1.5.1.5), encoded by NZ_DS499541_1_17.
- H2O + 5,10-Methenyltetrahydrofolate -> 5-Formyltetrahydrofolate + H+ in the cytosol. Tetrahydrofolate aminomethyltransferase (EC 2.1.2.10), encoded by NZ_DS499516_1_204.
- 5-Formyltetrahydrofolate + ATP -> ADP + 5,10-Methenyltetrahydrofolate + Phosphate in the cytosol. 5 formethyltetrahydrofolate cyclo ligase (EC 6.3.3.2), encoded by NZ_DS499516_1_33.
- Glycolaldehyde + H2O + Nicotinamide adenine dinucleotide -> Glycolate + 2 H+ + Nicotinamide adenine dinucleotide - reduced in the cytosol. Glycolaldehyde dehydrogenase (EC 1.2.1.21), no gene assigned.
- L-Glutamate + 5forthf c <-> H+ + 5,6,7,8-Tetrahydrofolate + N-Formimidoyl-L-glutamate in the cytosol. Formimidoyltransferase cyclodeaminase (EC 4.3.1.4), no gene assigned.
- ATP + Formate + 5,6,7,8-Tetrahydrofolate -> 10-Formyltetrahydrofolate + ADP + Phosphate in the cytosol. Formate-tetrahydrofolate ligase (EC 6.3.4.3), encoded by NZ_DS499538_1_31.
- 2 H+ + 5,10-Methylenetetrahydrofolate + Nicotinamide adenine dinucleotide - reduced -> 5-Methyltetrahydrofolate + Nicotinamide adenine dinucleotide in the cytosol. 5,10-methylenetetrahydrofolate reductase (NADH) (EC 1.5.1.20), encoded by NZ_DS499548_1_91.
- H+ + 5,10-Methylenetetrahydrofolate + Nicotinamide adenine dinucleotide - reduced -> 5-Methyltetrahydrofolate + Nicotinamide adenine dinucleotide in the cytosol. 5,10-methylenetetrahydrofolate reductase (NADH) (EC 1.5.1.20), encoded by NZ_DS499548_1_91.
- 7,8-Dihydrofolate + Nicotinamide adenine dinucleotide phosphate <-> Nicotinamide adenine dinucleotide phosphate - reduced + Folate in the cytosol. Dihydrofolate reductase, encoded by NZ_DS499551_1_37.
- Nicotinamide adenine dinucleotide phosphate - reduced + Folate -> 7,8-Dihydrofolate + Nicotinamide adenine dinucleotide phosphate in the cytosol. Folate reductase (EC 1.5.1.3), encoded by NZ_DS499551_1_37.

Genes: NZ_DS499551_1_37, NZ_DS499516_1_33, NZ_DS499538_1_31, NZ_DS499541_1_17, NZ_DS499548_1_91, NZ_DS499516_1_204